Tyrosine metabolism in Wolbachia endosymbiont of Onchocerca ochengi
Subsystem of KBase model GCF_000306885.1, a genome-scale metabolic model of Wolbachia endosymbiont of Onchocerca ochengi. It holds 5 reactions.
The model file names no subsystems; reactions are grouped by the subsystem or pathway that their identifiers have in BiGG, VMH, KEGG or MetaCyc, so a group may be only a fragment of its pathway.

- Pyruvate + H+ + Fumarate -> H2O + 3-Fumarylpyruvate in the cytosol. 3-fumarylpyruvate fumarylhydrolase (EC 3.7.1.-, 3.7.1.20, 3.7.1.5), no gene assigned.
- 3-Fumarylpyruvate -> Maleylpyruvate in the cytosol. 3-Maleylpyruvate cis-trans-isomerase (EC 5.2.1.2, 5.2.1.4), no gene assigned.
- H+ + Maleylpyruvate -> O2 + Gentisate in the cytosol. Gentisate:oxygen 1,2-oxidoreductase (decyclizing) (EC 1.13.11.4), no gene assigned.
- NADH + 2 H+ + Gentisate -> H2O + NAD + Gentisate aldehyde in the cytosol. Gentisate aldehyde:NAD+ oxidoreductase (EC 1.2.1.29), no gene assigned.
- H2O + CO2 + Gentisate aldehyde -> O2 + H+ + Homogentisate in the cytosol. rxn01826 (EC 1.13.12.-), no gene assigned.